aromatic biogenic amine degradation (bacteria) in an organism or community that the file does not name
Subsystem of Rectum.out.p_ctg.gfa.seq.fa.len.circular.fa.179 (ParkinsonLab/ChickenGIT_modeling), a genome-scale metabolic model of an organism or community that the file does not name. It holds 43 reactions and 2 genes.

reaction | equation | compartment | EC | gene rule | PMID
rxn00196_c0: 2,5-dioxopentanoate:NADP+ 5-oxidoreductase | H2O + NADP + 2,5-Dioxopentanoate <-> 2 H+ + NADPH + 2-Oxoglutarate | cytosol | 1.2.1.3, 1.1.1.70 | Rectum_out_p_ctg_gfa_seq_fa_len_circular_849778_852357 | -
rxn00506_c0: Acetaldehyde:NAD+ oxidoreductase | H2O + NAD + Acetaldehyde -> 2 H+ + NADH + Acetate | cytosol | 1.2.1.3, 1.1.1.70 | Rectum_out_p_ctg_gfa_seq_fa_len_circular_849778_852357 | -
rxn00653_c0: 3-aminopropanal:NAD+ oxidoreductase | 2 H+ + NADH + beta-Alanine <-> H2O + NAD + 3-Aminopropanal | cytosol | 1.2.1.3, 1.1.1.70 | Rectum_out_p_ctg_gfa_seq_fa_len_circular_849778_852357 | -
rxn01286_c0: D-Glyceraldehyde:NAD+ oxidoreductase | H2O + NAD + D-Glyceraldehyde -> 2 H+ + NADH + Glycerate | cytosol | 1.2.1.3, 1.1.1.70 | Rectum_out_p_ctg_gfa_seq_fa_len_circular_849778_852357 | -
rxn01459_c0: 4-Aminobutyraldehyde:NAD+ oxidoreductase | H2O + NADP + 4-Aminobutanal -> 2 H+ + NADPH + GABA | cytosol | 1.2.1.3, 1.1.1.70 | Rectum_out_p_ctg_gfa_seq_fa_len_circular_849778_852357 | -
rxn01564_c0: Tryptamine:oxygen oxidoreductase(deaminating)(flavin-containing) | H2O + O2 + Tryptamine -> NH3 + H2O2 + Indoleacetaldehyde | cytosol | 1.4.3.4, 1.4.3.9 | Rectum_out_p_ctg_gfa_seq_fa_len_circular_108982_107894 | -
rxn01937_c0: Indole-3-acetaldehyde:NAD+ oxidoreductase | H2O + NAD + Indoleacetaldehyde <-> 2 H+ + NADH + Indoleacetate | cytosol | 1.2.1.3, 1.1.1.70 | Rectum_out_p_ctg_gfa_seq_fa_len_circular_849778_852357 | -
rxn01715_c0: Tyramine:oxygen oxidoreductase(deaminating)(flavin-containing) | H2O + O2 + Tyramine -> NH3 + H2O2 + 4-Hydroxyphenylacetaldehyde | cytosol | 1.4.3.4, 1.4.3.9 | Rectum_out_p_ctg_gfa_seq_fa_len_circular_108982_107894 | -
rxn01833_c0: Aminoacetone:oxygen oxidoreductase(deaminating)(flavin-containing) | H2O + O2 + Aminoacetone -> NH3 + H2O2 + 2-Oxopropanal | cytosol | 1.4.3.4, 1.4.3.9 | Rectum_out_p_ctg_gfa_seq_fa_len_circular_108982_107894 | -
rxn38862_c0: ALDEHYDE DEHYDROGENASE | H2O + NAD + 2-Oxopropanal -> 2 H+ + Pyruvate + NADH | cytosol | 1.2.1.3, 1.1.1.70 | Rectum_out_p_ctg_gfa_seq_fa_len_circular_849778_852357 | -
rxn01836_c0: 4-[(1R)-2-Amino-1-hydroxyethyl]-1,2-benzenediol:oxygen oxidoreductase(deaminating)(flavin-containing) | H2O + O2 + Arterenol -> NH3 + H2O2 + 3,4-Dihydroxymandelaldehyde | cytosol | 1.4.3.4, 1.4.3.9 | Rectum_out_p_ctg_gfa_seq_fa_len_circular_108982_107894 | -
rxn03335_c0: 3,4-Dihydroxymandelaldehyde:NAD+ oxidoreductase | H2O + NAD + 3,4-Dihydroxymandelaldehyde <-> 2 H+ + NADH + Dihydroxymandelic acid | cytosol | 1.2.1.3, 1.1.1.70 | Rectum_out_p_ctg_gfa_seq_fa_len_circular_849778_852357 | -
rxn01851_c0: 4-aminobutanal:NAD+ 1-oxidoreductase | H2O + NAD + 4-Aminobutanal -> 2 H+ + NADH + GABA | cytosol | 1.2.1.3, 1.1.1.70 | Rectum_out_p_ctg_gfa_seq_fa_len_circular_849778_852357 | -
rxn01903_c0: Phenethylamine:oxygen oxidoreductase (deaminating) | H2O + O2 + Phenethylamine -> NH3 + H2O2 + alpha-Tolualdehyde | cytosol | 1.4.3.4, 1.4.3.9 | Rectum_out_p_ctg_gfa_seq_fa_len_circular_108982_107894 | -
rxn02081_c0: 5-Hydroxytryptamine:oxygen oxidoreductase(deaminating)(flavin-containing) | H2O + O2 + Serotonin -> NH3 + H2O2 + 5-Hydroxyindoleacetaldehyde | cytosol | 1.4.3.4, 1.4.3.9 | Rectum_out_p_ctg_gfa_seq_fa_len_circular_108982_107894 | -
rxn03354_c0: 5-Hydroxyindoleacetaldehyde:NAD+ oxidoreductase | H2O + NAD + 5-Hydroxyindoleacetaldehyde <-> 2 H+ + NADH + 5-Hydroxyindoleacetate | cytosol | 1.2.1.3, 1.1.1.70 | Rectum_out_p_ctg_gfa_seq_fa_len_circular_849778_852357 | -
rxn02087_c0: 4-[(1R)-1-Hydroxy-2-(methylamino)ethyl]-1,2-benzenediol:oxygen oxidoreductase(deaminating)(flavin-containing) | H2O + O2 + L-Adrenaline -> H2O2 + 3,4-Dihydroxymandelaldehyde + Methanamine | cytosol | 1.4.3.4, 1.4.3.9 | Rectum_out_p_ctg_gfa_seq_fa_len_circular_108982_107894 | -
rxn02106_c0: 2-Propyn-1-al:NAD+ oxidoreductase | H2O + NAD + 2-Propyn-1-al <-> 2 H+ + NADH + Propynoate | cytosol | 1.2.1.3, 1.1.1.70 | Rectum_out_p_ctg_gfa_seq_fa_len_circular_849778_852357 | -
rxn02122_c0: D-Glucuronolactone:NAD+ oxidoreductase | 2 H2O + NAD + Glucurone -> 3 H+ + NADH + D-Glucarate | cytosol | 1.2.1.3, 1.1.1.70 | Rectum_out_p_ctg_gfa_seq_fa_len_circular_849778_852357 | -
rxn02350_c0: 4-Trimethylammoniobutanal:NAD+ 1-oxidoreductase | H2O + NAD + 4-Trimethylammoniobutanal <-> 2 H+ + NADH + gamma-butyrobetaine | cytosol | 1.2.1.3, 1.1.1.70 | Rectum_out_p_ctg_gfa_seq_fa_len_circular_849778_852357 | -
rxn02729_c0: (S)-Methylmalonate semialdehyde:NAD+ oxidoreductase | H2O + NAD + 3-Oxo-2-methylpropanoate <-> 2 H+ + NADH + Methylmalonate | cytosol | 1.2.1.3, 1.1.1.70 | Rectum_out_p_ctg_gfa_seq_fa_len_circular_849778_852357 | -
rxn02826_c0: N-Acetylputrescine:oxygen oxidoreductase(deaminating)(flavin-containing) | H2O + O2 + N-Acetylputrescine -> NH3 + H2O2 + N4-Acetylaminobutanal | cytosol | 1.4.3.4, 1.4.3.9 | Rectum_out_p_ctg_gfa_seq_fa_len_circular_108982_107894 | -
rxn03423_c0: N4-Acetylaminobutanal:NAD+ oxidoreductase | H2O + NAD + N4-Acetylaminobutanal <-> 2 H+ + NADH + 4-Acetamidobutanoate | cytosol | 1.2.1.3, 1.1.1.70 | Rectum_out_p_ctg_gfa_seq_fa_len_circular_849778_852357 | -
rxn02853_c0: Imidazole acetaldehyde:NAD+ oxidoreductase | H2O + NAD + Imidazole acetaldehyde <-> 2 H+ + NADH + 4-Imidazoleacetate | cytosol | 1.2.1.3, 1.1.1.70 | Rectum_out_p_ctg_gfa_seq_fa_len_circular_849778_852357 | -
rxn02993_c0: 4-(2-Aminoethyl)-1,2-benzenediol:oxygen oxidoreductase(deaminating)(flavin-containing) | H2O + O2 + Dopamine -> NH3 + H2O2 + Protocatechuatealdehyde | cytosol | 1.4.3.4, 1.4.3.9 | Rectum_out_p_ctg_gfa_seq_fa_len_circular_108982_107894 | -
rxn02364_c0: 3,4-Dihydroxyphenylacetaldehyde:NAD+ oxidoreductase | H2O + NAD + Protocatechuatealdehyde <-> 2 H+ + NADH + Homoprotocatechuate | cytosol | 1.2.1.3, 1.1.1.70 | Rectum_out_p_ctg_gfa_seq_fa_len_circular_849778_852357 | -
rxn03106_c0: 3alpha,7alpha-Dihydroxy-5beta-cholestan-26-al:NAD+ oxidoreductase | H2O + NAD + 3alpha,7alpha-Dihydroxy-5beta-cholestan-26-al <-> 2 H+ + NADH + 3alpha,7alpha-Dihydroxy-5beta-cholestanate | cytosol | 1.2.1.3, 1.1.1.70 | Rectum_out_p_ctg_gfa_seq_fa_len_circular_849778_852357 | -
rxn03195_c0: N-Methylhistamine:oxygen oxidoreductase (deaminating) (copper-containing) | H2O + O2 + 3-Methylhistamine -> NH3 + H2O2 + Methylimidazoleacetaldehyde | cytosol | 1.4.3.4, 1.4.3.9 | Rectum_out_p_ctg_gfa_seq_fa_len_circular_108982_107894 | -
rxn03342_c0: 3-Methoxytyramine:oxygen oxidoreductase (deaminating) (copper-containing) | H2O + O2 + 3-Methoxytyramine -> NH3 + H2O2 + 3-Methoxy-4-hydroxyphenylacetaldehyde | cytosol | 1.4.3.4, 1.4.3.9 | Rectum_out_p_ctg_gfa_seq_fa_len_circular_108982_107894 | -
rxn03345_c0: L-Normetanephrine:oxygen oxidoreductase (deaminating) (copper-containing) | H2O + O2 + L-Normetanephrine -> NH3 + H2O2 + 3-Methoxy-4-hydroxyphenylglycolaldehyde | cytosol | 1.4.3.4, 1.4.3.9 | Rectum_out_p_ctg_gfa_seq_fa_len_circular_108982_107894 | -
rxn03343_c0: 3-Methoxy-4-hydroxyphenylglycolaldehyde:NAD+ oxidoreductase | H2O + NAD + 3-Methoxy-4-hydroxyphenylglycolaldehyde <-> 2 H+ + NADH + Vanillylmandelic acid | cytosol | 1.2.1.3, 1.1.1.70 | Rectum_out_p_ctg_gfa_seq_fa_len_circular_849778_852357 | -
rxn03346_c0: L-Metanephrine:oxygen oxidoreductase (deaminating) (flavin-containing) | H2O + O2 + L-Metanephrine -> H2O2 + Methanamine + 3-Methoxy-4-hydroxyphenylglycolaldehyde | cytosol | 1.4.3.4, 1.4.3.9 | Rectum_out_p_ctg_gfa_seq_fa_len_circular_108982_107894 | -
rxn03358_c0: 3-Hydroxykynurenamine:oxygen oxidoreductase(deaminating)(flavin-containing) | O2 + 3-Hydroxykynurenamine -> NH3 + H2O2 + Quinoline-4,8-diol | cytosol | 1.4.3.4, 1.4.3.9 | Rectum_out_p_ctg_gfa_seq_fa_len_circular_108982_107894 | -
rxn03359_c0: 5-Hydroxykynurenamine:oxygen oxidoreductase(deaminating)(flavin-containing) | O2 + 5-Hydroxykynurenamine -> NH3 + H2O2 + Quinoline-4,6-diol | cytosol | 1.4.3.4, 1.4.3.9 | Rectum_out_p_ctg_gfa_seq_fa_len_circular_108982_107894 | -
rxn03598_c0: Chloroacetaldehyde:NAD+ oxidoreductase | H2O + NAD + 2-Chloroethanal <-> 2 H+ + NADH + Chloroacetic acid | cytosol | 1.2.1.3, 1.1.1.70 | Rectum_out_p_ctg_gfa_seq_fa_len_circular_849778_852357 | -
rxn04234_c0: Aldehyde:NAD+ oxidoreductase | H2O + NAD + Perillaldehyde <-> 2 H+ + NADH + Perillic acid | cytosol | 1.2.1.3, 1.1.1.70 | Rectum_out_p_ctg_gfa_seq_fa_len_circular_849778_852357 | -
rxn09975_c0: 1-octanal dehydrogenase (NAD+) | H2O + NAD + octanal <-> 2 H+ + NADH + octanoate | cytosol | 1.2.1.3, 1.1.1.70 | Rectum_out_p_ctg_gfa_seq_fa_len_circular_849778_852357 | -
rxn19124_c0: fatty aldehyde dehydrogenase | H2O + NAD + 1-Octanal <-> 2 H+ + NADH + octanoate | cytosol | 1.2.1.3, 1.1.1.70 | Rectum_out_p_ctg_gfa_seq_fa_len_circular_849778_852357 | -
rxn11875_c0: didemethylcitalopram:oxygen oxidoreductase(deaminating)(flavin-containing) | H2O + O2 + Didemethylcitalopram -> NH3 + H2O2 + Citalopram aldehyde | cytosol | 1.4.3.4, 1.4.3.9 | Rectum_out_p_ctg_gfa_seq_fa_len_circular_108982_107894 | -
rxn12038_c0: Citalopram:oxygen oxidoreductase(deaminating)(flavin-containing) | H2O + O2 + Citalopram -> H2O2 + Citalopram aldehyde + (CH3)2NH | cytosol | 1.4.3.4, 1.4.3.9 | Rectum_out_p_ctg_gfa_seq_fa_len_circular_108982_107894 | -
rxn12039_c0: Demethylcitalopram:oxygen oxidoreductase(deaminating)(flavin-containing) | H2O + O2 + Demethylcitalopram -> H2O2 + Methanamine + Citalopram aldehyde | cytosol | 1.4.3.4, 1.4.3.9 | Rectum_out_p_ctg_gfa_seq_fa_len_circular_108982_107894 | -
rxn31363_c0: aldehyde dehydrogenase, putative / antiquitin, putative | H2O + Acetaldehyde + NADP -> 2 H+ + Acetate + NADPH | cytosol | 1.2.1.3, 1.1.1.70 | Rectum_out_p_ctg_gfa_seq_fa_len_circular_849778_852357 | -
rxn33160_c0: 3-Butyn-1-al:NAD+ oxidoreductase | H2O + NAD + 3-Butyn-1-al <-> 2 H+ + NADH + 3-Butynoate | cytosol | 1.2.1.3, 1.1.1.70 | Rectum_out_p_ctg_gfa_seq_fa_len_circular_849778_852357 | -

Genes: Rectum_out_p_ctg_gfa_seq_fa_len_circular_849778_852357, Rectum_out_p_ctg_gfa_seq_fa_len_circular_108982_107894